Cardiolipin Biosynthesis CL(18:1(9Z)/18:1(11Z)/22:6(4Z,7Z,10Z,13Z,16Z,19Z)/18:2(9Z,12Z)) (SMP0070932, PW071948)

Organism: Mus musculus
Category: Metabolic

Reactions:
1. NADH + Dihydroxyacetone phosphate + Hydrogen Ion => NAD + Glycerol 3-phosphate; catalysed by Glycerol-3-phosphate dehydrogenase [NAD(+)], cytoplasmic (Gpd1)
2. Oleoyl-CoA + Glycerol 3-phosphate => Coenzyme A + LPA(18:1(9Z)/0:0); catalysed by Glycerol-3-phosphate acyltransferase 1, mitochondrial (Gpam)
3. LPA(18:1(9Z)/0:0) + cis-Vaccenoyl-CoA => Coenzyme A + PA(18:1(9Z)/18:1(11Z)); catalysed by 1-acyl-sn-glycerol-3-phosphate acyltransferase epsilon (Agpat5)
4. Transport: PA(18:1(9Z)/18:1(11Z)) [Mitochondrial Outer Membrane] => PA(18:1(9Z)/18:1(11Z)) [Mitochondrial Inner Membrane]
5. Cytidine triphosphate + PA(18:1(9Z)/18:1(11Z)) => CDP-DG(18:1(9Z)/18:1(11Z)) + Pyrophosphate; catalysed by Phosphatidate cytidylyltransferase 2 (Cds2); EC 2.7.7.41
6. CDP-DG(18:1(9Z)/18:1(11Z)) + Glycerol 3-phosphate => Cytidine monophosphate + PGP(18:1(9Z)/18:1(11Z)); catalysed by CDP-diacylglycerol--glycerol-3-phosphate 3-phosphatidyltransferase, mitochondrial (Pgs1); EC 2.7.8.5
7. Water + PGP(18:1(9Z)/18:1(11Z)) => PG(18:1(9Z)/18:1(11Z)) + Phosphate; catalysed by Phosphatidylglycerophosphatase and protein-tyrosine phosphatase 1 (Ptpmt1)
8. CDP-DG(22:6(4Z,7Z,10Z,13Z,16Z,19Z)/18:2(9Z,12Z)) + PG(18:1(9Z)/18:1(11Z)) => Cytidine monophosphate + CL(18:1(9Z)/18:1(11Z)/22:6(4Z,7Z,10Z,13Z,16Z,19Z)/18:2(9Z,12Z)); catalysed by Cardiolipin synthase (CMP-forming) (Crls1)

Linked pathways:
Glycolysis via Dihydroxyacetone phosphate

Proteins:
Glycerol-3-phosphate acyltransferase 1, mitochondrial (Gpam, Q61586); Phosphatidylglycerophosphatase and protein-tyrosine phosphatase 1 (Ptpmt1, Q66GT5); CDP-diacylglycerol--glycerol-3-phosphate 3-phosphatidyltransferase, mitochondrial (Pgs1, Q8BHF7); Phosphatidate cytidylyltransferase 2 (Cds2, Q99L43); 1-acyl-sn-glycerol-3-phosphate acyltransferase epsilon (Agpat5, Q9D1E8); Cardiolipin synthase (CMP-forming) (Crls1, Q80ZM8); Glycerol-3-phosphate dehydrogenase [NAD(+)], cytoplasmic (Gpd1, P13707)

Metabolites:
CDP-DG(18:1(9Z)/18:1(11Z)); CDP-DG(22:6(4Z,7Z,10Z,13Z,16Z,19Z)/18:2(9Z,12Z)); CL(18:1(9Z)/18:1(11Z)/22:6(4Z,7Z,10Z,13Z,16Z,19Z)/18:2(9Z,12Z)); Coenzyme A; Cytidine monophosphate; Cytidine triphosphate; Dihydroxyacetone phosphate; Glycerol 3-phosphate; Hydrogen Ion; LPA(18:1(9Z)/0:0); NAD; NADH; Oleoyl-CoA; PA(18:1(9Z)/18:1(11Z)); PG(18:1(9Z)/18:1(11Z)); PGP(18:1(9Z)/18:1(11Z)); Phosphate; Pyrophosphate; Water; cis-Vaccenoyl-CoA

Description:
Cardiolipin (CL) is an important component of the inner mitochondrial membrane where it constitutes about 20% of the total lipid composition. It is essential for the optimal function of numerous enzymes that are involved in mitochondrial energy metabolism (Wikipedia). Cardiolipin biosynthesis occurs mainly in the mitochondria, but there also exists an alternative synthesis route for CDP-diacylglycerol that takes place in the endoplasmic reticulum. This second route may supplement this pathway. All membrane-localized enzymes are coloured dark green in the image. First, dihydroxyacetone phosphate (or glycerone phosphate) from glycolysis is used by the cytosolic enzyme glycerol-3-phosphate dehydrogenase [NAD(+)] to synthesize sn-glycerol 3-phosphate. Second, the mitochondrial outer membrane enzyme glycerol-3-phosphate acyltransferase esterifies an acyl-group to the sn-1 position of sn-glycerol 3-phosphate to form 1-acyl-sn-glycerol 3-phosphate (lysophosphatidic acid or LPA). Third, the enzyme 1-acyl-sn-glycerol-3-phosphate acyltransferase converts LPA into phosphatidic acid (PA or 1,2-diacyl-sn-glycerol 3-phosphate) by esterifying an acyl-group to the sn-2 position of the glycerol backbone. PA is then transferred to the inner mitochondrial membrane to continue cardiolipin synthesis. Fourth, magnesium-dependent phosphatidate cytidylyltransferase catalyzes the conversion of PA into CDP-diacylglycerol. Fifth, CDP-diacylglycerol--glycerol-3-phosphate 3-phosphatidyltransferase synthesizes phosphatidylglycerophosphate (PGP). Sixth, phosphatidylglycerophosphatase and protein-tyrosine phosphatase dephosphorylates PGP to form phosphatidylglycerol (PG). Last, cardiolipin synthase catalyzes the synthesis of cardiolipin by transferring a phosphatidyl group from a second CDP-diacylglycerol to PG. It requires a divalent metal cation cofactor.